# Glycolysis / Gluconeogenesis - Bacillus sp. PGP15
KEGG pathway bapp00010
Organism: Bacillus sp. PGP15 (Prokaryotes > Bacteria > Bacilli > Bacillus)
Derived from the reference map by orthology, which does not show that the pathway is active here.
Only part of this genome's gene assignments is listed here.
Class: Metabolism > Carbohydrate metabolism

## Gluconeogenesis, oxaloacetate => fructose-6P (module M00003, complete in this genome)
Step 1: Oxaloacetate => Phosphoenolpyruvate. Reaction R00431 or R00726 or R00341.
Step 2: Phosphoenolpyruvate <=> 2-Phospho-D-glycerate. Reaction R00658.
Step 3: 2-Phospho-D-glycerate <=> 3-Phospho-D-glycerate. Reaction R01518.
Step 4: 3-Phospho-D-glycerate <=> 3-Phospho-D-glyceroyl phosphate. Reaction R01512.
Step 5: 3-Phospho-D-glyceroyl phosphate <=> D-Glyceraldehyde 3-phosphate. D-Glyceraldehyde 3-phosphate + Orthophosphate + NAD+ <=> 3-Phospho-D-glyceroyl phosphate + NADH + H+ (R01061, EC 1.2.1.12, 1.2.1.59). Catalysed by glyceraldehyde 3-phosphate dehydrogenase (phosphorylating): gap (MU858_25940); glyceraldehyde-3-phosphate dehydrogenase (NAD(P)+) (phosphorylating): MU858_23310. Alternatively: D-Glyceraldehyde 3-phosphate + Orthophosphate + NADP+ <=> 3-Phospho-D-glyceroyl phosphate + NADPH + H+ (R01063, EC 1.2.1.59). Catalysed by glyceraldehyde-3-phosphate dehydrogenase (NAD(P)+) (phosphorylating): MU858_23310.
Step 6: D-Glyceraldehyde 3-phosphate <=> Glycerone phosphate (R01015, EC 5.3.1.1). Catalysed by triosephosphate isomerase (TIM): tpiA (MU858_25930).
Step 7: Glycerone phosphate + D-Glyceraldehyde 3-phosphate <=> D-Fructose 1,6-bisphosphate. Reaction R01068.
Step 8: D-Fructose 1,6-bisphosphate => D-Fructose 6-phosphate. D-Fructose 1,6-bisphosphate + H2O <=> D-Fructose 6-phosphate + Orthophosphate (R00762, EC 3.1.3.11). Catalysed by fructose-1,6-bisphosphatase II: glpX (MU858_25260), glpX (MU858_26950).

## Further reactions
- D-Fructose 6-phosphate => D-Fructose 1,6-bisphosphate. ATP + D-Fructose 6-phosphate <=> ADP + D-Fructose 1,6-bisphosphate (R00756, EC 2.7.1.11). Catalysed by 6-phosphofructokinase 1: pfkA (MU858_23390).
- Pyruvate + Thiamin diphosphate => 2-(alpha-Hydroxyethyl)thiamine diphosphate. Pyruvate + Thiamin diphosphate <=> 2-(alpha-Hydroxyethyl)thiamine diphosphate + CO2 (R00014, EC 1.2.4.1). Catalysed by pyruvate dehydrogenase E1 component subunit beta: pdhB (MU858_19915).
- 2-(alpha-Hydroxyethyl)thiamine diphosphate + Enzyme N6-(lipoyl)lysine <=> [Dihydrolipoyllysine-residue acetyltransferase] S-acetyldihydrolipoyllysine + Thiamin diphosphate (R03270, EC 1.2.4.1). Catalysed by pyruvate dehydrogenase E1 component subunit beta: pdhB.
- Enzyme N6-(dihydrolipoyl)lysine <=> Enzyme N6-(lipoyl)lysine. Enzyme N6-(dihydrolipoyl)lysine + NAD+ <=> Enzyme N6-(lipoyl)lysine + NADH + H+ (R07618, EC 1.8.1.4). Catalysed by dihydrolipoyl dehydrogenase: lpdA (MU858_13385), lpdA (MU858_19905), lpdA (MU858_20900).
- Ethanol <=> Acetaldehyde. Ethanol + NAD+ <=> Acetaldehyde + NADH + H+ (R00754, EC 1.1.1.1). Catalysed by acetaldehyde dehydrogenase / alcohol dehydrogenase: adhE (MU858_22215).
- D-Glucose => alpha-D-Glucose 6-phosphate. Protein N(pi)-phospho-L-histidine + D-Glucose <=> Protein histidine + alpha-D-Glucose 6-phosphate (R02738, EC 2.7.1.199). Catalysed by sugar PTS system EIIA component: MU858_26875; glucose PTS system EIICBA or EIICB component: ptsG (MU858_20335).
- Salicin => Salicin 6-phosphate. Protein N(pi)-phospho-L-histidine + Salicin <=> Protein histidine + Salicin 6-phosphate (R04394, EC 2.7.1.-). Catalysed by sugar PTS system EIIA component: MU858_26875.
- Arbutin => Arbutin 6-phosphate. Protein N(pi)-phospho-L-histidine + Arbutin <=> Protein histidine + Arbutin 6-phosphate (R05132, EC 2.7.1.-). Catalysed by sugar PTS system EIIA component: MU858_26875.

## Modules complete in this genome
- Gluconeogenesis, oxaloacetate => fructose-6P (M00003)
